One subsystem of Lactobacillus rhamnosus strain Lrh15 (Tjmoutinho/Lactobacillus), a genome-scale metabolic model of Lacticaseibacillus rhamnosus: 9 reactions and 12 genes.
The model file names no subsystems; reactions are grouped by the subsystem or pathway that their identifiers have in BiGG, VMH, KEGG or MetaCyc, so a group may be only a fragment of its pathway.

reaction | equation | compartment | EC | gene rule | PMID
ATP:(R)-mevalonate 5-phosphotransferase | ATP + Mevalonic acid <=> ADP + H+ + 5-phosphomevalonate | cytosol | 2.7.1.36 | 47715_._147_._peg_._2938 | -
ATP:(R)-5-phosphomevalonate phosphotransferase | ATP + H+ + 5-phosphomevalonate <=> ADP + 5-diphosphomevalonate | cytosol | 2.7.4.2 | 47715_._147_._peg_._3006 | -
ATP:(R)-5-diphosphomevalonate carboxy-lyase (adding ATP; isopentenyl-diphosphate-forming) | ATP + 5-diphosphomevalonate => ADP + Phosphate + CO2 + Isopentenyldiphosphate | cytosol | 4.1.1.33 | 47715_._147_._peg_._2937 | -
trans,trans-Farnesyl-diphosphate:isopentenyl-diphosphate farnesyltranstransferase | Isopentenyldiphosphate + Farnesyldiphosphate => PPi + H+ + Geranylgeranyl diphosphate | cytosol | 2.5.1.29 | (47715_._147_._peg_._204 or 47715_._147_._peg_._2599 or 47715_._147_._peg_._2600) or 47715_._147_._peg_._2598 | -
Isopentenyl-diphosphate delta3-delta2-isomerase | Isopentenyldiphosphate <=> DMAPP | cytosol | 5.3.3.2 | 47715_._147_._peg_._2936 or 47715_._147_._peg_._2969 | -
Dimethylallyl-diphosphate:isopentenyl-diphosphate | Isopentenyldiphosphate + DMAPP => PPi + H+ + Geranyldiphosphate | cytosol | 2.5.1.1 | 47715_._147_._peg_._2755 | -
Geranyl-diphosphate:isopentenyl-diphosphate geranyltrans-transferase | Isopentenyldiphosphate + Geranyldiphosphate => PPi + H+ + Farnesyldiphosphate | cytosol | 2.5.1.10 | 47715_._147_._peg_._2755 or 47715_._147_._peg_._2755 | -
Undecaprenyl diphosphate synthase | 8 Isopentenyldiphosphate + Farnesyldiphosphate <=> 8 PPi + 8 H+ + Bactoprenyl diphosphate | cytosol | 2.5.1.31 | 47715_._147_._peg_._2619 | -
(R)-Mevalonate:NAD+ oxidoreductase (CoA-acetylating) | 2 NAD + CoA + Mevalonic acid <=> 2 NADH + 2 H+ + HMG-CoA | cytosol | 1.1.1.88 | 47715_._147_._peg_._758 | -

Subsystem: Terpenoid backbone biosynthesis